Ascorbate and aldarate metabolism in Bifidobacterium dentium (strain ATCC 27534 / DSM 20436 / JCM 1195 / Bd1)
Subsystem of Path2Models BMID000000141231, a genome-scale metabolic model of Bifidobacterium dentium (strain ATCC 27534 / DSM 20436 / JCM 1195 / Bd1). It holds 4 reactions and 5 genes.
The model assigns no subsystems; reactions are grouped by the KEGG pathway of their KEGG reaction, so a group may be only a fragment of its pathway. Arrows are two-way because the pipeline did not curate directions.

1. L-ribulose-5-phosphate 4-epimerase (MNXR4588_i), EC 5.1.3.4
   D-xylulose 5-phosphate(2-) <-> L-ribulose 5-phosphate(2-)  (intracellular)
   Genes: BDP_1923 or MetaCyc_GH09_1856_MONOMER

2. UDP-glucose:NAD+ 6-oxidoreductase (MNXR24865_i), EC 1.1.1.22
   H2O + UDP-D-glucose(2-) + 2 NAD(+) <-> 3 H(+) + 2 NADH(2-) + UDP-alpha-D-glucuronate(3-)  (intracellular)
   Genes: BDP_2033

3. 3-dehydro-L-gulonate-6-phosphate carboxy-lyase (MNXR3177_i), EC 4.1.1.85
   H(+) + 3-dehydro-L-gulonate 6-phosphate <-> L-xylulose 5-phosphate(2-) + CO(2)  (intracellular)
   Genes: MetaCyc_GH09_13_MONOMER

4. 2,5-dioxopentanoate:NADP+ 5-oxidoreductase (MNXR5727_i), EC 1.2.1.-, 1.2.1.26, 1.2.1.3
   H2O + NADP(+) + 2,5-dioxopentanoate <-> 2 H(+) + 2-oxoglutarate + NADPH  (intracellular)
   Genes: MetaCyc_GH09_2053_MONOMER

Genes: BDP_1923, MetaCyc_GH09_1856_MONOMER, BDP_2033, MetaCyc_GH09_13_MONOMER, MetaCyc_GH09_2053_MONOMER